One subsystem of AGORA2 Escherichia coli O157 H7 str EC4009, a genome-scale metabolic model of Escherichia coli O157 H7 str EC4009, version 2.01: 12 reactions and 7 genes.

1. Cytosine Deaminase, EC 3.5.4.1
   cytosine + H2O + H+ → Ammonium + uracil  (cytosol)
   Genes: EC4009_RS0110165

2. Pyrimidine-Nucleoside Phosphorylase (Uracil), EC 2.4.2.2, 2.4.2.3
   phosphate + Uridine ⇌ alpha-D-Ribose 1-phosphate + uracil  (cytosol)
   Genes: EC4009_RS0101485

3. DUTP Diphosphatase, EC 3.6.1.-, 3.6.1.23, 3.6.1.9
   dUTP + H2O → dUMP + H+ + Diphosphate  (cytosol)
   Genes: EC4009_RS0109845

4. 5-Nucleotidase (dUMP), EC 3.1.3.5, 3.1.3.89
   dUMP + H2O → Deoxyuridine + phosphate  (cytosol)
   Genes: EC4009_RS0110895 or EC4009_RS0112405

5. 5-Methylcytosine aminohydrolase, EC 3.5.4.1
   5-Methylcytosine + H2O + H+ → Ammonium + Thymine  (cytosol)
   Genes: EC4009_RS0110165

6. Thymidine Phosphorylase, EC 2.4.2.2, 2.4.2.4
   phosphate + Thymidine ⇌ 2-Deoxy-D-ribose 1-phosphate + Thymine  (cytosol)
   Genes: EC4009_RS0116290

7. 5-Nucleotidase (UMP), EC 3.1.3.5
   H2O + UMP → phosphate + Uridine  (cytosol)
   Genes: EC4009_RS0110895

8. 5-Nucleotidase (dCMP), EC 3.1.3.5, 3.1.3.89
   dCMP + H2O → Deoxycytidine + phosphate  (cytosol)
   Genes: EC4009_RS0110895

9. Deoxycytidine Deaminase, EC 3.5.4.5
   Deoxycytidine + H2O + H+ → Deoxyuridine + Ammonium  (cytosol)
   Genes: EC4009_RS0122525

10. 5-Nucleotidase (CMP), EC 3.1.3.5, 3.1.3.91
   CMP + H2O → Cytidine + phosphate  (cytosol)
   Genes: EC4009_RS0110895

11. Cytidine Deaminase, EC 3.5.4.5
   Cytidine + H2O + H+ → Ammonium + Uridine  (cytosol)
   Genes: EC4009_RS0122525

12. 5-Nucleotidase (dTMP), EC 3.1.3.35, 3.1.3.5, 3.1.3.89
   dTMP + H2O → phosphate + Thymidine  (cytosol)
   Genes: EC4009_RS0110895

Subsystem: Pyrimidine catabolism